AGORA2 Escherichia coli HM26: Pyruvate metabolism
Organism: Escherichia coli HM26
34 reactions and 68 genes.

1. L-Citramalyl-CoA hydro-lyase
   (3S)-citramalyl-CoA(5-) <=> H2O + itaconyl-CoA(5-)  (cytosol)
   Genes: HM26_RS14620

2. aldehyde dehydrogenase (aminoacetaldehyde, nad[c]), EC 1.2.1.3
   Aminoacetaldehyde + H2O + NAD+ <=> Glycine + 2 H+ + NADH  (cytosol)
   Genes: WP_001521595.1 or WP_000153502.1 or WP_001595706.1

3. (R)-Acetoin racemase
   (R)-Acetoin <=> (S)-Acetoin  (cytosol)
   Genes: WP_000816280.1 or HM26_RS09925

4. 2-Oxogluterate synthase, EC 1.2.4.2, 1.8.1.4, 2.3.1.61
   CO2 + NADH + Succinyl-CoA => 2-Oxoglutarate + CoA + NAD+  (cytosol)
   Genes: HM26_RS11395 or HM26_RS11400

5. alcohol dehydrogenase (glycerol), EC 1.1.1.1
   D-Glyceraldehyde + H+ + NADH <=> Glycerol + NAD+  (cytosol)
   Genes: HM26_RS24325 or WP_001058802.1 or HM26_RS20585 or HM26_RS18525 or HM26_RS25110 or HM26_RS16050 or HM26_RS00335 or WP_000645205.1 or WP_001314371.1

6. Lactaldehyde Dehydrogenase, EC 1.2.1.22
   H2O + (S)-lactaldehyde + NAD+ => 2 H+ + L-lactate + NADH  (cytosol)
   Genes: HM26_RS24320 or HM26_RS22995

7. S lactate acetaldehyde lyase formate forming
   L-lactate => Acetaldehyde + Formate  (cytosol)
   Genes: HM26_RS00880

8. acetaldehyde dehydrogenase (acetylating), EC 1.2.1.10
   Acetaldehyde + CoA + NAD+ <=> Acetyl-CoA + H+ + NADH  (cytosol)
   Genes: WP_001550700.1 or HM26_RS16050 or HM26_RS07065

9. Acetyl-CoA:carbon-dioxide ligase (ADP-forming), EC 6.4.1.2
   Acetyl-CoA + Carboxybiotin-carboxyl-carrier protein => Holocarboxylase (biotin covalent bound to Lys residue of apoC) + Malonyl-CoA  (cytosol)
   Genes: HM26_RS06470 and HM26_RS01960

10. Pyruvate-flavodoxin oxidoreductase (EC 1.2.7.-), EC 1.2.7.1
   Acetyl-CoA + CO2 + Reduced ferredoxin <=> CoA + Oxidized ferredoxin + H+ + Pyruvate  (cytosol)
   Genes: HM26_RS23875

11. 2-aceto-2-hydroxybutanoate synthase, EC 2.2.1.6
   2-Oxobutanoate + H+ + Pyruvate => (S)-2-Aceto-2-hydroxybutanoate + CO2  (cytosol)
   Genes: WP_000751627.1

12. 4-hydroxy-2-oxohexanoate pyruvate-lyase (propanal-forming)
   Propanal + Pyruvate <=> 4-Hydroxy-2-oxohexanoate  (cytosol)
   Genes: HM26_RS18655 or WP_001550701.1

13. D-Lactate Dehydrogenase, EC 1.1.1.28
   D-lactate + NAD+ <=> H+ + NADH + Pyruvate  (cytosol)
   Genes: (HM26_RS17035 or HM26_RS23890) or (HM26_RS17035 or HM26_RS23890)

14. pyruvate formate lyase, EC 2.3.1.54
   CoA + Pyruvate => Acetyl-CoA + Formate  (cytosol)
   Genes: (HM26_RS20850 or HM26_RS06115 or HM26_RS08620 or HM26_RS11980) or (HM26_RS20845 or HM26_RS06120 or HM26_RS11985)

15. phosphotransacetylase, EC 2.3.1.8
   Acetyl-CoA + phosphate <=> Acetyl phosphate + CoA  (cytosol)
   Genes: HM26_RS06375 or WP_000086716.1 or WP_001596054.1

16. acetate kinase, EC 2.7.2.1
   Acetate + ATP <=> Acetyl phosphate + ADP  (cytosol)
   Genes: (HM26_RS08625 or WP_000095707.1 or HM26_RS06370) or HM26_RS08625

17. acylphosphatase (2), EC 3.6.1.7
   Acetyl phosphate + H2O => Acetate + H+ + phosphate  (cytosol)
   Genes: HM26_RS05775

18. Pyrophosphate:acetate phosphotransferase
   Acetate + Diphosphate => Acetyl phosphate + phosphate  (cytosol)
   Genes: WP_000661623.1 or WP_000855378.1 or HM26_RS18490 or HM26_RS17890

19. Formate-hydrogen lyase, EC 1.2.1.2, 1.12.1.2
   Formate + H+ => CO2 + Hydrogen  (cytosol)

20. pyruvate oxidase, EC 1.2.2.2
   H2O + Pyruvate + Ubiquinone-8 => Acetate + CO2 + Ubiquinol-8  (cytosol)
   Genes: HM26_RS12250

21. pyruvate oxidase, EC 1.2.3.3
   H+ + O2 + phosphate + Pyruvate => Acetyl phosphate + CO2 + Hydrogen peroxide  (cytosol)
   Genes: WP_000815339.1

22. L-Lactate dehydrogenase, irreversible
   2 Ferricytochrome c + L-lactate => 2 Ferrocytochrome C + 2 H+ + Pyruvate  (cytosol)
   Genes: HM26_RS18950

23. L-Lactate dehydrogenase (ubiquinone), EC 1.1.2.3
   L-lactate + Ubiquinone-8 => Pyruvate + Ubiquinol-8  (cytosol)
   Genes: HM26_RS18950

24. L-Lactate dehydrogenase (menaquinone), EC 1.1.2.3
   L-lactate + Menaquinone 8 => Menaquinol 8 + Pyruvate  (cytosol)
   Genes: HM26_RS18950

25. Lactaldehyde reductase (glycolaldehyde)
   glycolaldehyde + H+ + NADH <=> 1,2-Ethanediol + NAD+  (cytosol)
   Genes: WP_000013588.1 or HM26_RS20345

26. Malic Enzyme (NADP), EC 1.1.1.40
   L-malate + NADP+ => CO2 + NADPH + Pyruvate  (cytosol)
   Genes: HM26_RS07105 or WP_001596055.1

27. Dihydroxyacetone phosphotransferase, EC 2.7.1.121
   glycerone + Phosphoenolpyruvate => Dihydroxyacetone phosphate + Pyruvate  (cytosol)
   Genes: HM26_RS19440 or HM26_RS19440 or HM26_RS19440 or HM26_RS19435 or HM26_RS19440 or HM26_RS19430

28. Methylglyoxal Synthase, EC 4.2.3.3
   Dihydroxyacetone phosphate => methylglyoxal + phosphate  (cytosol)
   Genes: WP_000424181.1 or HM26_RS05805

29. Lactoylglutathione Lyase, EC 4.4.1.5
   Reduced glutathione + methylglyoxal => (R)-S-lactoylglutathionate(1-)  (cytosol)
   Genes: HM26_RS02775 or WP_001237796.1

30. Hydroxyacylglutathione Hydrolase, EC 3.1.2.6
   H2O + (R)-S-lactoylglutathionate(1-) => Reduced glutathione + H+ + D-lactate  (cytosol)
   Genes: HM26_RS24450 or WP_001052732.1

31. D-Lactate dehydrogenase irreversible, EC 1.1.2.4, 1.1.2.5
   2 Ferricytochrome c + D-lactate => 2 Ferrocytochrome C + 2 H+ + Pyruvate  (cytosol)
   Genes: HM26_RS23890 or HM26_RS17035

32. D-lactate dehydrogenase, EC 1.1.2.4
   D-lactate + Ubiquinone-8 => Pyruvate + Ubiquinol-8  (cytosol)
   Genes: HM26_RS17035 or HM26_RS23890

33. phosphoenolpyruvate carboxylase, EC 4.1.1.31
   CO2 + H2O + Phosphoenolpyruvate => H+ + Oxaloacetate + phosphate  (cytosol)
   Genes: WP_001005579.1 or HM26_RS20825

34. Pyrophosphate:oxaloacetate carboxy-lyase (transphosphorylating)
   Oxaloacetate + Diphosphate => CO2 + Phosphoenolpyruvate + phosphate  (cytosol)
   Genes: HM26_RS10315 or WP_000122080.1